One subsystem of Path2Models BMID000000140671, a genome-scale metabolic model of Clostridium botulinum (strain Okra / Type B1): 22 reactions and 23 genes.
The model assigns no subsystems; reactions are grouped by the KEGG pathway of their KEGG reaction, so a group may be only a fragment of its pathway. Arrows are two-way because the pipeline did not curate directions.

1. L-aspartate:oxygen oxidoreductase, EC 1.4.3.16
   H(+) + hydrogen peroxide + Iminoaspartate <=> dioxygen + L-aspartate(1-)  (intracellular)
   Genes: CLD_3102 or MetaCyc_GCNI_1511_MONOMER
   KEGG R00481

2. L-aspartate:NADP+ oxidoreductase (deaminating), EC 1.4.1.21
   H(+) + H(+) + Iminoaspartate + NADPH <=> L-aspartate(1-) + NADP(+)  (intracellular)
   Genes: CLD_3102
   KEGG R07407

3. L-aspartate:NAD+ oxidoreductase (deaminating), EC 1.4.1.21
   H(+) + H(+) + NADH(2-) + Iminoaspartate <=> L-aspartate(1-) + NAD(+)  (intracellular)
   Genes: CLD_3102
   KEGG R07410

4. Deamido-NAD+:L-glutamine amido-ligase (AMP-forming), EC 6.3.1.5, 6.3.5.1
   H2O + ATP + deamido-NAD(2-) + L-glutamine zwitterion <=> H(+) + diphosphate(3-) + AMP + NAD(+) + L-glutamate  (intracellular)
   Genes: CLD_0212 or MetaCyc_GCNI_605_MONOMER
   KEGG R00257

5. NAD+ phosphohydrolase, EC 3.6.1.22, 3.6.1.9, 6.5.1.2
   H2O + NAD(+) <=> 2 H(+) + AMP + beta-nicotinamide D-ribonucleotide  (intracellular)
   Genes: CLD_0780
   KEGG R00103

6. ATP:nicotinamide-nucleotide adenylyltransferase, EC 2.7.7.1, 2.7.7.18
   H(+) + ATP + beta-nicotinamide D-ribonucleotide <=> diphosphate(3-) + NAD(+)  (intracellular)
   Genes: CLD_1560
   KEGG R00137

7. ATP:NAD+ 2'-phosphotransferase, EC 2.7.1.23
   H(+) + NADP(+) + ADP <=> ATP + NAD(+)  (intracellular)
   Genes: CLD_2758 or MetaCyc_GCNI_1855_MONOMER
   KEGG R00104

8. deamido-NAD+:ammonia ligase (AMP-forming), EC 6.3.1.5, 6.3.5.1
   H(+) + diphosphate(3-) + AMP + NAD(+) <=> NH4(+) + ATP + deamido-NAD(2-)  (intracellular)
   Genes: CLD_0212 or MetaCyc_GCNI_605_MONOMER
   KEGG R00189

9. Deamino-NAD+ nucleotidohydrolase, EC 3.6.1.22, 3.6.1.9
   H2O + deamido-NAD(2-) <=> 2 H(+) + AMP + nicotinate beta-D-ribonucleotide  (intracellular)
   Genes: CLD_0780
   KEGG R03004

10. Nicotinate-nucleotide:pyrophosphate phosphoribosyltransferase (carboxylating), EC 2.4.2.19
   2 H(+) + 5-phosphoribosyl diphosphate + quinolinate(2-) <=> diphosphate(3-) + CO(2) + nicotinate beta-D-ribonucleotide  (intracellular)
   Genes: CLD_3103 or MetaCyc_GCNI_1510_MONOMER
   KEGG R03348

11. Nicotinate D-ribonucleotide phosphohydrolase, EC 3.1.3.5
   nicotinate beta-D-ribonucleotide + H2O <=> beta-D-ribosylnicotinate + phosphate  (intracellular)
   Genes: CLD_0542
   KEGG R03346

12. Nicotinate D-ribonucleoside:orthophosphate ribosyltransferase, EC 2.4.2.1
   H(+) + nicotinate + alpha-D-ribose 1-phosphate(2-) <=> beta-D-ribosylnicotinate + phosphate  (intracellular)
   Genes: CLD_2776
   KEGG R02295

13. ATP:nicotinamide-nucleotide adenylyltransferase, EC 2.7.7.1, 2.7.7.18
   H(+) + nicotinate beta-D-ribonucleotide + ATP <=> diphosphate(3-) + deamido-NAD(2-)  (intracellular)
   Genes: CLD_1560 or MetaCyc_GCNI_3047_MONOMER
   KEGG R03005

14. Nicotinate D-ribonucleotide:diphosphate phosphoribosyltransferase, EC 2.4.2.11
   H(+) + nicotinate + 5-phosphoribosyl diphosphate <=> diphosphate(3-) + nicotinate beta-D-ribonucleotide  (intracellular)
   Genes: CLD_3127 or MetaCyc_GCNI_1488_MONOMER
   KEGG R01724

15. Nicotinamide-D-ribonucleotide amidohydrolase, EC 3.5.1.42
   H2O + beta-nicotinamide D-ribonucleotide <=> NH4(+) + nicotinate beta-D-ribonucleotide  (intracellular)
   Genes: MetaCyc_GCNI_255_MONOMER
   KEGG R02322

16. Nicotinamide amidohydrolase, EC 3.5.1.19
   H2O + nicotinamide <=> NH4(+) + nicotinate  (intracellular)
   Genes: CLD_3429 or MetaCyc_GCNI_441_MONOMER or MetaCyc_GCNI_446_MONOMER or MetaCyc_GCNI_1189_MONOMER or MetaCyc_GCNI_2263_MONOMER
   KEGG R01268

17. NADPH:NAD+ oxidoreductase, EC 1.6.1.1, 1.6.1.2
   NADPH + NAD(+) <=> NADH(2-) + NADP(+)  (intracellular)
   Genes: CLD_2758
   KEGG R00112

18. NAD nucleosidase, mitochondrial, EC 3.2.2.5, 3.2.2.6, 3.5.1.-
   H2O + NAD(+) <=> H(+) + nicotinamide + ADP-D-ribose  (intracellular)
   KEGG R00102

19. N-Ribosylnicotinamide:orthophosphate ribosyltransferase, EC 2.4.2.1
   H(+) + nicotinamide + alpha-D-ribose 1-phosphate(2-) <=> beta-nicotinamide D-riboside + phosphate  (intracellular)
   Genes: CLD_2776
   KEGG R02294

20. Nicotinamide ribonucleotide phosphohydrolase, EC 3.1.3.5
   H2O + beta-nicotinamide D-ribonucleotide <=> beta-nicotinamide D-riboside + phosphate  (intracellular)
   Genes: CLD_0542
   KEGG R02323

21. Nicotinamide D-ribonucleotide phosphoribohydrolase, EC 3.2.2.14
   H2O + beta-nicotinamide D-ribonucleotide <=> H(+) + nicotinamide + D-ribose 5-phosphate  (intracellular)
   KEGG R01270

22. glycerone phosphate:iminosuccinate alkyltransferase (cyclizing), EC 2.5.1.72
   Iminoaspartate + glycerone phosphate <=> 2 H2O + quinolinate(2-) + phosphate  (intracellular)
   Genes: CLD_3101 or MetaCyc_GCNI_1512_MONOMER
   KEGG R04292

Genes: CLD_0780, CLD_3102, MetaCyc_GCNI_1511_MONOMER, CLD_3101, MetaCyc_GCNI_1512_MONOMER, CLD_3103, MetaCyc_GCNI_1510_MONOMER, CLD_0542, CLD_2776, CLD_1560, MetaCyc_GCNI_3047_MONOMER, CLD_0212, MetaCyc_GCNI_605_MONOMER, CLD_3127, MetaCyc_GCNI_1488_MONOMER, CLD_3429, MetaCyc_GCNI_441_MONOMER, MetaCyc_GCNI_446_MONOMER, MetaCyc_GCNI_1189_MONOMER, MetaCyc_GCNI_2263_MONOMER, CLD_2758, MetaCyc_GCNI_1855_MONOMER, MetaCyc_GCNI_255_MONOMER

Subsystem: Nicotinate and nicotinamide metabolism